One subsystem of AGORA2 Escherichia coli O104 H4 str 11 4623, a genome-scale metabolic model of Escherichia coli O104 H4 str 11 4623, version 2.01: 8 reactions and 10 genes.

reaction | equation | compartment | EC | gene rule | PMID
2-Dehydro-3-deoxy-L-arabinonate hydro-lyase | 2-Dehydro-3-deoxy-L-pentonate => 2,5-Dioxopentanoate + Water | cytosol | 4.2.1.43 | WP_000048190.1 or EUJG_RS18605 | -
L-ascorbate 6-phosphate lactonase | L-ascorbate-6-phosphate + Water => 3-keto-L-gulonate-6-phosphate + proton | cytosol | 3.1.1.- | EUJG_RS07135 | -
galactarate dehydratase | D-Galactarate => 5-Dehydro-4-deoxy-D-glucarate + Water | cytosol | 4.2.1.42 | EUJG_RS12990 or (EUJG_RS09380 or WP_001226604.1) | -
5-dehydro-4-deoxyglucarate aldolase | 5-Dehydro-4-deoxy-D-glucarate => 2-Hydroxy-3-oxopropanoate + Pyruvate | cytosol | 4.1.2.20 | EUJG_RS13000 | -
2-dehydro-3-deoxyglucarate aldolase (EC 4.1.2.20) | 2-Hydroxy-3-oxopropanoate + Pyruvate <=> 2-Dehydro-3-deoxy-D-glucarate | cytosol | 4.1.2.20 | EUJG_RS13000 | -
glucarate dehydratase | D-glucarate(2-) => 5-Dehydro-4-deoxy-D-glucarate + Water | cytosol | 4.2.1.40 | WP_000098237.1 or EUJG_RS15075 | -
D-glucarate hydro-lyase | D-glucarate(2-) => 2-Dehydro-3-deoxy-D-glucarate + Water | cytosol | 4.2.1.40 | EUJG_RS15075 or WP_000098237.1 | -
L-Gulono-1,4-lactone lactonohydrolase | L-gulono-1,4-lactone + Water <=> L-gulonate + proton | cytosol | - | WP_000635545.1 | -

Genes: WP_000048190.1, EUJG_RS18605, EUJG_RS13000, EUJG_RS07135, EUJG_RS12990, EUJG_RS09380, WP_001226604.1, WP_000098237.1, EUJG_RS15075, WP_000635545.1

Subsystem: Ascorbate and aldarate metabolism